PS_prokka_gapfilled_D-Glucose (NJPBioInfoProjects/bf768_final_project_psimiae_database), a genome-scale metabolic model of an organism or community that the file does not name: subsystems with one or two reactions
The model file names no subsystems; reactions are grouped by the subsystem or pathway that their identifiers have in BiGG, VMH, KEGG or MetaCyc, so a group may be only a fragment of its pathway.

Transport, Vacuolar
- H2O [extracellular space] ⇌ H2O [cytosol]. H2Ot5, encoded by FLODKKNE_04076.
- H+ [extracellular space] + L-Lysine [cytosol] ⇌ L-Lysine [extracellular space] + H+ [cytosol]. L-lysine transport out via proton antiport reversible, no gene assigned.

glycerol degradation I
- Glycerol [cytosol] ⇌ Glycerol [extracellular space]. glycerol transport in/out via diffusion reversible, encoded by FLODKKNE_01114.

Citric Acid Cycle
- Fumarate + Menaquinol 8 ⇌ Succinate + Menaquinone 8 in the cytosol. fumarate reductase (EC 1.3.99.1), encoded by FLODKKNE_01763.
- Fumarate + 2-Demethylmenaquinol 8 ⇌ Succinate + 2-Demethylmenaquinone 8 in the cytosol. fumarate reductase (EC 1.3.99.1), encoded by FLODKKNE_01763.

aerobic respiration I (cytochrome c)
- Succinate + Ubiquinone-8 → Fumarate + Ubiquinol-8 in the cytosol. fumarate reductase complex (i.e. FRD, involved in anaerobic respiration, repressed in aerobic respiration) (EC 1.3.5.1, 1.3.99.1), encoded by FLODKKNE_01763.

Carbon fixation pathways in prokaryotes
- FAD + Succinate + H+ → Fumarate + FADH2 in the cytosol. Succinate:(acceptor) oxidoreductase (EC 1.3.99.1), encoded by FLODKKNE_01763.
- H2O + (E)-3-carboxybut-2-enoyl-CoA ⇌ L-Citramalyl-CoA in the cytosol. (3S)-citramalyl-CoA hydro-lyase (mesaconyl-C4-CoA-forming) (EC 4.2.1.153), encoded by FLODKKNE_02963.

ATP biosynthesis
- ADP [cytosol] + 4 H+ [extracellular space] + Phosphate [cytosol] → 3 H+ [cytosol] + ATP [cytosol] + H2O [cytosol]. F(1)-ATPase (EC 3.6.3.14, 7.1.2.2), no gene assigned.

Oxidoreduction of electron transfer metabolites
- Ubiquinone-8 [cytosol] + 4.5 H+ [cytosol] + NADH [cytosol] → Ubiquinol-8 [cytosol] + 3.5 H+ [extracellular space] + NAD [cytosol]. NADH dehydrogenase (ubiquinone-8 & 3.5 protons) (EC 1.6.5.3), no gene assigned.

(aminomethyl)phosphonate degradation
- H2O + PPi → 2 Phosphate + H+ in the cytosol. diphosphate phosphohydrolase (EC 3.6.1.1), encoded by FLODKKNE_04927.

Lysine degradation
- H2O + NAD + 5-Oxopentanoate → NADH + 2 H+ + Glutarate in the cytosol. glutarate-semialdehyde:NAD+ oxidoreductase (EC 1.2.1.20), encoded by FLODKKNE_03460 and FLODKKNE_04920.
- 2-Oxo-6-aminocaproate → H2O + H+ + delta1-Piperideine-2-carboxylate in the cytosol. 6-Amino-2-oxohexanoate cyclation, no gene assigned.

Nitrogen metabolism
- 2 H+ + Carbamate → CO2 + NH3 in the cytosol. carbamate hydro-lyase (EC 4.2.1.104, 3.5.1.110), no gene assigned.

Fructose and mannose metabolism
- H2O + GDP-mannose ⇌ 2 H+ + GMP + D-Mannose1-phosphate in the cytosol. GDP-mannose mannophosphohydrolase (EC 3.6.1.-, 3.6.1.21), encoded by FLODKKNE_03099.

Folate biosynthesis
- ATP + 6-hydroxymethyl dihydropterin → AMP + H+ + 2-Amino-4-hydroxy-6-hydroxymethyl-7-8-dihydropteridinediphosphate in the cytosol. ATP:2-amino-4-hydroxy-6-hydroxymethyl-7,8-dihydropteridine 6'-pyrophosphotransferase (EC 2.7.6.3), encoded by FLODKKNE_05124 and FLODKKNE_04742.
- 3 H2O + 7,8-Dihydroneopterin 3'-triphosphate → 3 Phosphate + 3 H+ + Dihydroneopterin in the cytosol. 2-Amino-4-hydroxy-6-(erythro-1,2,3-trihydroxypropyl) dihydropteridine triphosphate phosphohydrolase (alkaline optimum) (EC 3.1.3.1), encoded by FLODKKNE_00794 and FLODKKNE_01822.

Tryptophan metabolism
- 2-Amino-3-carboxymuconate semialdehyde → H2O + Quinolinate in the cytosol. rxn02989, no gene assigned.

Redox Metabolism
- 0.5 O2 [cytosol] + 2 H+ [cytosol] + Menaquinol 8 [cytosol] → H2O [cytosol] + 2 H+ [extracellular space] + Menaquinone 8 [cytosol]. cytochrome oxidase bd (menaquinol-8: 2 protons) (periplasm), encoded by FLODKKNE_01763.

Galactose metabolism
- H2O + N-Acetyl-D-galactosamine 6-phosphate ⇌ Acetate + D-Galactosamine 6-phosphate in the cytosol. N-Acetyl-D-galactosamine 6-phosphate amidohydrolase (EC 3.5.1.25), encoded by FLODKKNE_04560.

Transport, Peroxisomal
- H+ [extracellular space] + L-Tyrosine [extracellular space] ⇌ H+ [cytosol] + L-Tyrosine [cytosol]. TYRt6 (EC 2.A.3.1.-), encoded by FLODKKNE_04700 and FLODKKNE_04410.

Channel-type facilitator
- H+ [extracellular space] + K+ [cytosol] ⇌ H+ [cytosol] + K+ [extracellular space]. potassium transport out via proton antiport (EC 2.A.37.-.-), encoded by FLODKKNE_00015 or (FLODKKNE_01716 and FLODKKNE_02264) or FLODKKNE_05607.

Transport, periplasmatic
- H+ [extracellular space] + Uracil [extracellular space] ⇌ H+ [cytosol] + Uracil [cytosol]. Uracil permease (EC 2.A.40.-.-), encoded by FLODKKNE_00883.

arsenic detoxification (mammals)
- Arsenite [cytosol] ⇌ Arsenite [extracellular space]. arsenite transporter via uniport, encoded by FLODKKNE_02816.

9-decynoate biosynthesis
- ATP + Decanoate + ACP → PPi + AMP + H+ + Decanoyl-ACP in the cytosol. acyl-[acyl-carrier-protein] synthetase  (n-C10:0) (EC 6.2.1.20), encoded by FLODKKNE_00420 and FLODKKNE_04252 and FLODKKNE_00419.

superpathway of purine nucleotides de novo biosynthesis II
- ATP + Formate + GAR → ADP + Phosphate + H+ + N-Formyl-GAR in the cytosol. glycinamide ribonucleotide transformylase (EC 2.1.2.-), encoded by FLODKKNE_04552.

L-carnitine degradation I
- Carnitine [extracellular space] + gamma-butyrobetaine [cytosol] ⇌ Carnitine [cytosol] + gamma-butyrobetaine [extracellular space]. Carnitine/butyrobetaine antiporter (periplasm), encoded by FLODKKNE_05221.

L-lysine degradation VII
- H2O2 + 2-Oxo-6-aminocaproate → H2O + CO2 + 5-Aminopentanoate in the cytosol. RXN-8243, no gene assigned.

prenylated FMNH2 biosynthesis
- FMNH2 + DMAP ⇌ Phosphate + 3,3,4,5-tetramethyl-7-[(2S,3S,4R)-2,3,4-trihydroxy-5-(phosphonatooxy)pentyl]-2,3-dihydro-1H,7H-naphtho[1,8-fg]pteridine-9,11(8H,10H)-dione in the cytosol. rxn46694_c0 (EC 2.5.1.129), encoded by FLODKKNE_04917.

iron reduction and absorption
- 2 Fe2+ + NAD + H+ ⇌ 2 fe3 + NADH in the cytosol. Fe2+:NAD+ oxidoreductase (EC 1.16.1.7), no gene assigned.

Phenylalanine metabolism
- NH3 + Phenylpyruvate + NADH + H+ → H2O + NAD + L-Phenylalanine in the cytosol. L-phenylalanine:NAD+ oxidoreductase (deaminating) (EC 1.4.1.20), no gene assigned.

Valine, leucine, and isoleucine metabolism
- 2-Isopropylmalate + NAD → NADH + CO2 + 4MOP in the cytosol. 3-isopropylmalate dehydrogenase, no gene assigned.

Ascorbate and aldarate metabolism
- Pyruvate + Tartronate semialdehyde → 5-Dehydro-4-deoxy-D-glucarate in the cytosol. 5-Dehydro-4-deoxy-D-glucarate tartronate-semialdehyde-lyase (EC 4.1.2.20), no gene assigned.
- H+ + 5-Dehydro-4-deoxy-D-glucarate → CO2 + 2,5-Dioxopentanoate + H2O in the cytosol. 5-Dehydro-4-deoxy-D-glucarate hydro-lyase (decarboxylating) (EC 4.2.1.41), no gene assigned.

nucleoside and nucleotide degradation (archaea)
- 2 H+ + D-Ribulose 1,5-bisphosphate → Ribose 1,5-bisphosphate in the cytosol. ribose 1,5-bisphosphate isomerase (EC 5.3.1.29), no gene assigned.

Vitamin B6 metabolism
- NADP + Pyridoxol → H+ + Pyridoxal + NADPH in the cytosol. Pyridoxine:NADP+ 4-oxidoreductase (EC 1.1.1.65), no gene assigned.
- ATP + Pyridoxal → Pyridoxal phosphate + H+ + ADP in the cytosol. ATP:pyridoxal 5'-phosphotransferase (EC 2.7.1.35), no gene assigned.

Carbon fixation in photosynthetic organisms
- 2 H+ + 2 3-Phosphoglycerate → D-Ribulose 1,5-bisphosphate + H2O + CO2 in the cytosol. 3-phospho-D-glycerate carboxy-lyase (dimerizing; D-ribulose-1,5-bisphosphate-forming) (EC 4.1.1.39), no gene assigned.
- Phosphate + D-fructose-6-phosphate → Acetylphosphate + H2O + D-Erythrose4-phosphate in the cytosol. D-fructose-6-phosphate D-erythrose-4-phosphate-lyase (adding phosphate; acetyl-phosphate-forming) (EC 4.1.2.22), no gene assigned.

Citrate cycle (TCA cycle)
- Succinate + CoA + ATP → Phosphate + ADP + Succinyl-CoA in the cytosol. Succinate:CoA ligase (ADP-forming) (EC 6.2.1.5), no gene assigned.

Cofactor and Prosthetic Group Biosynthesis
- S-Adenosyl-L-methionine + 2-Demethylmenaquinone 8 → Menaquinone 8 + S-Adenosyl-homocysteine + H+ in the cytosol. S-adenosylmethione:2-demethylmenaquinone methyltransferase, no gene assigned.

superpathway of chorismate metabolism
- Farnesylfarnesylgeraniol + 1-4-Dihydroxy-2-naphthoate → CO2 + PPi + 2-Demethylmenaquinol 8 in the cytosol. 1,4-dihydroxy-2-naphthoate octaprenyltransferase (EC 2.5.1.74), no gene assigned.

Pentose and glucuronate interconversions
- NADP + 2,5-Dioxopentanoate + H2O → 2 H+ + NADPH + 2-Oxoglutarate in the cytosol. 2,5-dioxopentanoate:NADP+ 5-oxidoreductase (EC 1.2.1.26, 1.2.1.3), no gene assigned.

L-lysine biosynthesis I
- Pyruvate + L-Aspartate4-semialdehyde → Dihydrodipicolinate + 2 H2O + H+ in the cytosol. L-Aspartate-4-semialdehyde hydro-lyase (adding pyruvate and cyclizing) (EC 4.2.1.52), no gene assigned.

Valine, leucine and isoleucine degradation
- H+ + NADH + 4MOP + NH3 → L-Leucine + NAD + H2O in the cytosol. L-leucine:NAD+ oxidoreductase(deaminating) (EC 1.4.1.9), no gene assigned.
- 3-Methyl-2-oxobutanoate + NH3 + H+ + NADH → H2O + NAD + L-Valine in the cytosol. L-Valine:NAD+ oxidoreductase(deaminating) (EC 1.4.1.-, 1.4.1.23, 1.4.1.9), no gene assigned.

Synthesis and degradation of ketone bodies
- Acetoacetyl-CoA + Acetyl-CoA + H2O → HMG-CoA + H+ + CoA in the cytosol. acetyl-CoA:acetoacetyl-CoA C-acetyltransferase (thioester-hydrolysing, carboxymethyl-forming) (EC 2.3.3.10, 4.1.3.5), no gene assigned.

Sulfur metabolism
- H2S + NH3 + H+ + 2-Oxobutyrate → Homocysteine + H2O in the cytosol. L-homocysteine hydrogen-sulfide-lyase (deaminating; 2-oxobutanoate-forming) (EC 4.4.1.2), no gene assigned.
- 3 H+ + 2 Cytochrome c2+ + Sulfate → Sulfite + 2 Cytochrome c3+ + H2O in the cytosol. Sulfite:ferricytochrome-c oxidoreductase (EC 1.8.2.1), no gene assigned.

Thiamine metabolism
- Thiamin + ATP → Thiamine phosphate + H+ + ADP in the cytosol. ATP:thiamine phosphotransferase (EC 2.7.1.89), no gene assigned.
- H+ + ATP + Thiamine phosphate → ADP + TPP in the cytosol. ATP:thiamin-phosphate phosphotransferase (EC 2.7.4.16), no gene assigned.

beta-Alanine metabolism
- NADH + CO2 + Acetyl-CoA → 3-Oxopropanoate + CoA + NAD in the cytosol. 3-Oxopropanoate:NAD+ oxidoreductase (decarboxylating, CoA-acetylating) (EC 1.2.1.18, 1.2.1.27), no gene assigned.
- L-Alanine + 3-Oxopropanoate → Pyruvate + beta-Alanine in the cytosol. L-Alanine:3-oxopropanoate aminotransferase (EC 2.6.1.18), no gene assigned.

Cofactor Metabolism
- Isochorismate + 4-Oxobutanoate → SHCHC + Pyruvate in the cytosol. 2-succinyl-6-hydroxy-2,4-cyclohexadiene-1-carboxylate synthase, no gene assigned.

Fatty Acid Metabolism
- 6 FADH2 + 7 NADH + 8 Acetyl-CoA + AMP + PPi + 2 H+ → 6 FAD + 7 NAD + 7 H2O + ATP + 8 CoA + hexadecenoate in the cytosol. Fatty acid oxidation (n-C16:1), no gene assigned.

NAD/NADH phosphorylation and dephosphorylation
- ATP + NADH → H+ + ADP + NADPH in the cytosol. ATP:NADH 2'-phosphotransferase (EC 2.7.1.86), no gene assigned.

Riboflavin metabolism
- ATP + Riboflavin → H+ + ADP + FMN in the cytosol. ATP:riboflavin 5'-phosphotransferase (EC 2.7.1.26), no gene assigned.
- AMP + 2 H+ + FMN → FAD + H2O in the cytosol. FAD nucleotidohydrolase (EC 3.6.1.18, 3.6.1.9), no gene assigned.

Taurine and hypotaurine metabolism
- Acetate + ATP → ADP + Acetylphosphate in the cytosol. ATP:acetate phosphotransferase (EC 2.7.2.1, 2.7.2.15), no gene assigned.

superpathway of (Kdo)2-lipid A biosynthesis
- D-Ribulose5-phosphate → D-Arabinose5-phosphate in the cytosol. D-arabinose-5-phosphate aldose-ketose-isomerase (EC 5.3.1.13), no gene assigned.

Lipid A-core biosynthesis (E. coli K-12)
- 3 H+ + ADP-L-glycero-D-manno-heptose + kdo2-lipid a → ADP + heptosyl-kdo2-lipidA in the cytosol. heptosyltransferase I (LPS core synthesis) (EC 2.4.-.-), no gene assigned.
- heptosyl-kdo2-lipidA + ADP-L-glycero-D-manno-heptose → heptosyl-heptosyl-kdo2-lipidA + ADP in the cytosol. heptosyltransferase II (LPS core synthesis) (EC 2.-.-.-), no gene assigned.

Transport, Nuclear
- NH3 [extracellular space] → NH3 [cytosol]. Ammonia transport via diffusion, no gene assigned.

Glutathione metabolism
- L-Glutamate + ATP + L-Cysteine → ADP + H+ + Phosphate + gamma-Glutamylcysteine in the cytosol. L-Glutamate:L-cysteine gamma-ligase (ADP-forming) (EC 6.3.2.2), no gene assigned.
- Glycine + gamma-Glutamylcysteine + ATP → Phosphate + ADP + H+ + GSH in the cytosol. gamma-L-Glutamyl-L-cysteine:glycine ligase (ADP-forming) (EC 6.3.2.3), no gene assigned.

Alternate Carbon Metabolism
- 2 H+ + N-Acetyl-D-glucosamine1-phosphate + UMP → UDP-N-acetylglucosamine + H2O in the cytosol. UDP-N-acetyl-D-glucosamine pyrophosphohydrolase (periplasm) (EC 3.6.1.45), no gene assigned.
- H2O + Glycerone-phosphate → Glycerone + Phosphate in the cytosol. Glycerone phosphate phosphohydrolase (alkaline optimum) (EC 3.1.3.2, 3.1.3.1), no gene assigned.

Alanine and Aspartate Metabolism
- Pyruvate + NH3 + FADH2 → H+ + D-Alanine + FAD + H2O in the cytosol. D-Amino acid dehydrogenase (EC 1.4.99.1), no gene assigned.

D-Alanine metabolism
- ATP + 2 D-Alanine → H+ + ADP + Phosphate + Ala-Ala in the cytosol. D-AlanineD-Alanine ligase (ADP-forming) (EC 6.3.2.4), no gene assigned.

Threonine and Lysine Metabolism
- NADPH + NH3 + 2 H+ + tetrahydrodipicolinate → meso-2,6-Diaminopimelate + NADP in the cytosol. diaminopimelate dehydrogenase, no gene assigned.

Fatty acid oxidation
- Hexadecenoyl-CoA → (2E)-Hexadecenoyl-CoA + H+ in the cytosol. hexadecenoyl-coa cis-trans isomerization (EC 5.3.3.8), no gene assigned.

superpathway of branched chain amino acid biosynthesis
- NADPH + H+ + 2-Aceto-2-hydroxybutanoate → 2,3-Dihydroxy-3-methylvalerate + NADP in the cytosol. ketol-acid reductoisomerase (2-Acetolactate) (EC 1.1.1.86), no gene assigned.

Glycerolipid metabolism
- H+ + NADH + Glycerone → Glycerol + NAD in the cytosol. glycerol:NAD+ 2-oxidoreductase (EC 1.1.1.6), no gene assigned.

Glyoxylate and dicarboxylate metabolism
- Glycerate + NADP → Tartronate semialdehyde + NADPH + H+ in the cytosol. (R)-Glycerate:NADP+ oxidoreductase (EC 1.1.1.60), no gene assigned.